KBase model GCF_000024945.1: Valine, leucine and isoleucine biosynthesis
Organism: Veillonella parvula DSM 2008
8 reactions and 6 genes.
The model file names no subsystems; reactions are grouped by the subsystem or pathway that their identifiers have in BiGG, VMH, KEGG or MetaCyc, so a group may be only a fragment of its pathway.

1. acetyl-CoA:3-methyl-2-oxobutanoate C-acetyltransferase (thioester-hydrolysing, carboxymethyl-forming), EC 2.3.3.13, 4.1.3.12
   H2O + Acetyl-CoA + 3-Methyl-2-oxobutanoate -> CoA + H+ + 2-Isopropylmalate  (cytosol)
   Genes: VPAR_RS00475
   KEGG R01213

2. 2-Isopropylmalate hydro-lyase, EC 4.2.1.33
   2-Isopropylmalate <-> H2O + 2-Isopropylmaleate  (cytosol)
   Genes: VPAR_RS00485 or VPAR_RS00480 or (VPAR_RS00485 and VPAR_RS00480)
   KEGG R03968

3. 3-Isopropylmalate hydro-lyase, EC 4.2.1.33
   3-Isopropylmalate <-> H2O + 2-Isopropylmaleate  (cytosol)
   Genes: VPAR_RS00485 or VPAR_RS00480 or (VPAR_RS00485 and VPAR_RS00480)
   KEGG R04001

4. (S)-2-Aceto-2-hydroxybutanoate:NADP+ oxidoreductase (isomerizing), EC 1.1.1.86, 5.4.99.3
   2-Aceto-2-hydroxybutanoate <-> (R)-3-Hydroxy-3-methyl-2-oxopentanoate  (cytosol)
   Genes: VPAR_RS07285
   KEGG R05069

5. (R)-2,3-Dihydroxy-3-methylpentanoate:NADP+ oxidoreductase (isomerizing), EC 1.1.1.86
   NADP + 2,3-Dihydroxy-3-methylvalerate <-> NADPH + H+ + (R)-3-Hydroxy-3-methyl-2-oxopentanoate  (cytosol)
   Genes: VPAR_RS07285
   KEGG R05068

6. 3-Isopropylmalate:NAD+ oxidoreductase, EC 1.1.1.85
   NAD + 3-Isopropylmalate <-> NADH + H+ + 2-isopropyl-3-oxosuccinate  (cytosol)
   Genes: VPAR_RS00490
   KEGG R04426

7. (R)-2,3-Dihydroxy-3-methylpentanoate hydro-lyase, EC 4.2.1.9
   2,3-Dihydroxy-3-methylvalerate -> H2O + 3MOP  (cytosol)
   Genes: VPAR_RS07310
   KEGG R05070

8. (R)-2,3-Dihydroxy-3-methylbutanoate:NADP+ oxidoreductase (isomerizing), EC 1.1.1.86
   NADP + 2,3-Dihydroxy-isovalerate <-> NADPH + H+ + 2-Oxo-3-hydroxyisovalerate  (cytosol)
   Genes: VPAR_RS07285
   KEGG R04440